# De Novo Triacylglycerol Biosynthesis TG(18:1(11Z)/18:3(6Z,9Z,12Z)/18:3(6Z,9Z,12Z)) (SMP0066163, PW067173)

Organism: Mus musculus
Category: Metabolite Pathway / Metabolic
Propagated by homology from SMP0021946

## Reactions
1. NADH + Dihydroxyacetone phosphate + Hydrogen Ion => NAD + Glycerol 3-phosphate; enzyme: Glycerol-3-phosphate dehydrogenase [NAD(+)], cytoplasmic (Gpd1)
2. Glycerol 3-phosphate + cis-Vaccenoyl-CoA => Coenzyme A + LPA(18:1(11Z)/0:0); enzyme: Glycerol-3-phosphate acyltransferase 1, mitochondrial (Gpam)
3. Transport: LPA(18:1(11Z)/0:0) [Mitochondrial Outer Membrane] => LPA(18:1(11Z)/0:0) [Endoplasmic Reticulum Membrane]
4. gamma-Linolenoyl-CoA + LPA(18:1(11Z)/0:0) => Coenzyme A + PA(18:1(11Z)/18:3(6Z,9Z,12Z)); enzyme: 1-acyl-sn-glycerol-3-phosphate acyltransferase beta (Agpat2)
5. PA(18:1(11Z)/18:3(6Z,9Z,12Z)) + Water => DG(18:1(11Z)/18:3(6Z,9Z,12Z)/0:0) + Phosphate; enzyme: Phosphatidate phosphatase LPIN1 (Lpin1)
6. DG(18:1(11Z)/18:3(6Z,9Z,12Z)/0:0) + gamma-Linolenoyl-CoA => Coenzyme A + TG(18:1(11Z)/18:3(6Z,9Z,12Z)/18:3(6Z,9Z,12Z)); enzyme: Diacylglycerol O-acyltransferase 1 (Dgat1)

## Linked pathways
Glycolysis via Dihydroxyacetone phosphate

## Proteins
Diacylglycerol O-acyltransferase 1 (Dgat1, Q9Z2A7); Glycerol-3-phosphate acyltransferase 1, mitochondrial (Gpam, Q61586); Phosphatidate phosphatase LPIN1 (Lpin1, Q91ZP3); 1-acyl-sn-glycerol-3-phosphate acyltransferase beta (Agpat2, Q8K3K7); Glycerol-3-phosphate dehydrogenase [NAD(+)], cytoplasmic (Gpd1, P13707)

## Metabolites
Coenzyme A; DG(18:1(11Z)/18:3(6Z,9Z,12Z)/0:0); Dihydroxyacetone phosphate; Glycerol 3-phosphate; Hydrogen Ion; LPA(18:1(11Z)/0:0); NAD; NADH; PA(18:1(11Z)/18:3(6Z,9Z,12Z)); Phosphate; TG(18:1(11Z)/18:3(6Z,9Z,12Z)/18:3(6Z,9Z,12Z)); Water; cis-Vaccenoyl-CoA; gamma-Linolenoyl-CoA

## Description
A triglyceride (TG, triacylglycerol, TAG, or triacylglyceride) is an ester derived from glycerol and three fatty acids. Triglycerides are the main constituents of body fat in humans and other animals, as well as vegetable fat. They are also present in the blood to enable the bidirectional transference of adipose fat and blood glucose from the liver, and are a major component of human skin oils (Wikipedia). De novo biosynthesis of triglycerides is also known as the phosphatidic acid pathway, and it is mainly associated with the liver and adipose tissue. All membrane-localized enzymes are coloured dark green in the image. First, dihydroxyacetone phosphate (or glycerone phosphate) from glycolysis is used by the cytosolic enzyme glycerol-3-phosphate dehydrogenase [NAD(+)] to synthesize sn-glycerol 3-phosphate. Second, the mitochondrial outer membrane enzyme glycerol-3-phosphate acyltransferase esterifies an acyl-group to the sn-1 position of sn-glycerol 3-phosphate to form 1-acyl-sn-glycerol 3-phosphate (lysophosphatidic acid or LPA). The next three steps are localized to the endoplasmic reticulum membrane. The enzyme 1-acyl-sn-glycerol-3-phosphate acyltransferase converts LPA into phosphatidic acid (1,2-diacyl-sn-glycerol 3-phosphate) by esterifying an acyl-group to the sn-2 position of the glycerol backbone. Next, magnesium-dependent phosphatidate phosphatase catalyzes the conversion of phosphatidic acid into diacylglycerol. Last, the enzyme diacylglycerol O-acyltransferase synthesizes triacylglycerol from diacylglycerol and a fatty acyl-CoA.

## References
PMID 8944226, PMID 3027100, PMID 3755721, PMID 3015943, PMID 11792863, PMID 11138012, PMID 16141072